AGORA 1.03 Pseudomonas stutzeri DSM 4166: Benzoate degradation
Organism: Pseudomonas stutzeri DSM 4166
10 reactions and 13 genes.

- Muconolactone ⇌ 5-Oxo-4,5-dihydrofuran-2-acetate in the cytosol. 2-Oxo-2,5-dihydrofuran-5-acetate delta3-delat2-isomerase, encoded by g.3863.peg.529.
- 5-Oxo-4,5-dihydrofuran-2-acetate + H2O → 3-Oxoadipate + H+ in the cytosol. 3-oxoadipate enol-lactone hydrolase (EC 3.1.1.24), encoded by g.3863.peg.781.
- Protocatechuate + O2 ⇌ 3-Carboxy-cis,cis-muconate + 2 H+ in the cytosol. protocatechuate 3,4-dioxygenase, encoded by g.3863.peg.748 or g.3863.peg.889.
- 2-Carboxy-2,5-dihydro-5-oxofuran-2-acetate ⇌ 3-Carboxy-cis,cis-muconate + H+ in the cytosol. 2-Carboxy-2,5-dihydro-5-oxofuran-2-acetate lyase (decyclizing), encoded by g.3863.peg.884.
- benzoate + H+ + NADH + O2 → cis-1,2-dihydroxycyclohexa-3,5-diene-1-carboxylate + NAD+ in the cytosol. benzoate 1,2-dioxygenase (EC 1.14.12.10), encoded by g.3863.peg.107 or g.3863.peg.983.
- cis-1,2-dihydroxycyclohexa-3,5-diene-1-carboxylate + NAD+ → Catechol + CO2 + H+ + NADH in the cytosol. 1,2-dihydrodihydroxybenzoate dehydrogenase (EC 1.3.1.25), encoded by g.3863.peg.406.
- Catechol + O2 → cis,cis-Muconate + H+ in the cytosol. catechol 1,2-dioxygenase (EC 1.13.11.1), encoded by g.3863.peg.987 or g.3863.peg.987.
- cis,cis-Muconate + H+ ⇌ mucolactone in the cytosol. muconate cycloisomerase (EC 5.5.1.1), encoded by g.3863.peg.650.
- benzoate + H+ + NADPH + O2 → cis-1,2-dihydroxycyclohexa-3,5-diene-1-carboxylate + NADP+ in the cytosol. Benzoate 1,2-dioxygenase, NADP, encoded by g.3863.peg.107 or g.3863.peg.983.
- 2-Carboxy-2,5-dihydro-5-oxofuran-2-acetate + H+ → 5-Oxo-4,5-dihydrofuran-2-acetate + CO2 in the cytosol. 4-carboxymuconolactone decarboxylase (EC 4.1.1.44), encoded by g.3863.peg.2598 or g.3863.peg.931 or g.3863.peg.4192.